Leuconostoc_mesenteroides_subsp_cremoris_ATCC_19254 (opencobra/cobratoolbox): Phenylalanine metabolism
Organism: Leuconostoc mesenteroides
10 reactions and 11 genes.

1. 3-deoxy-D-arabino-heptulosonate 7-phosphate synthetase (DDPA), EC 2.5.1.54
   H2O + D-Erythrose 4-phosphate + Phosphoenolpyruvate → phosphate + 2-Dehydro-3-deoxy-D-arabino-heptonate 7-phosphate  (cytosol)
   Genes: 586220.3.peg.510

2. 3-dehydroquinate synthase (DHQS), EC 4.2.3.4
   2-Dehydro-3-deoxy-D-arabino-heptonate 7-phosphate → phosphate + 3-Dehydroquinate  (cytosol)
   Genes: 586220.3.peg.509

3. 3-dehydroquinate dehydratase, irreversible (DHQTi), EC 4.2.1.10
   3-Dehydroquinate → H2O + 3-Dehydroshikimate  (cytosol)
   Genes: 586220.3.peg.503

4. shikimate dehydrogenase (SHK3Dr), EC 1.1.1.25, 1.1.1.282
   H+ + NADPH + 3-Dehydroshikimate ⇌ NADP+ + Shikimate  (cytosol)
   Genes: 586220.3.peg.511

5. shikimate kinase (SHKK), EC 2.7.1.71
   ATP + Shikimate → H+ + ADP + Shikimate 5-phosphate  (cytosol)
   Genes: 586220.3.peg.505

6. 3-phosphoshikimate 1-carboxyvinyltransferase (PSCVT), EC 2.5.1.19
   Phosphoenolpyruvate + Shikimate 5-phosphate ⇌ phosphate + 5-O-(1-Carboxyvinyl)-3-phosphoshikimate  (cytosol)
   Genes: 586220.3.peg.507

7. chorismate synthase (CHORS), EC 4.2.3.5
   5-O-(1-Carboxyvinyl)-3-phosphoshikimate → phosphate + chorismate  (cytosol)
   Genes: 586220.3.peg.508

8. chorismate mutase (CHORM), EC 5.4.99.5
   chorismate → Prephenate  (cytosol)

9. L-arogenate:2-oxoglutarate aminotransferase (LARGNAT)
   Oxaloacetate + L-Arogenate ⇌ L-aspartate(1-) + Prephenate  (cytosol)
   Genes: 586220.3.peg.1189 or 586220.3.peg.197 or 586220.3.peg.221 or 586220.3.peg.369

10. phenylalanine transaminase (PHETA1), EC 2.6.1.1, 2.6.1.5, 2.6.1.57
   2-Oxoglutarate + L-phenylalanine ⇌ L-glutamate(1-) + keto-phenylpyruvate  (cytosol)
   Genes: 586220.3.peg.1189 or 586220.3.peg.197 or 586220.3.peg.221 or 586220.3.peg.369